1010840.4 (emmamglass/PATHGENN): Amino sugar and nucleotide sugar metabolism
Organism: Streptococcus pyogenes MGAS1882
12 reactions and 13 genes.
The model file names no subsystems; reactions are grouped by the subsystem or pathway that their identifiers have in BiGG, VMH, KEGG or MetaCyc, so a group may be only a fragment of its pathway.
The model names genes by KEGG entries, such as stg:MGAS15252_0827. These are probably homologs, not this organism's own genes.

reaction | equation | compartment | EC | gene rule | PMID
UDP-N-acetylmuramate:NADP+ oxidoreductase | NADP + UDP-MurNAc ⇌ UDP-N-acetylglucosamine enolpyruvate + NADPH + H+ | cytosol | 1.1.1.158, 1.3.1.98 | stg:MGAS15252_0827 | -
UDP-N-acetylmuramate:NADP+ oxidoreductase | UDP-MurNAc + NAD ⇌ NADH + H+ + UDP-N-acetylglucosamine enolpyruvate | cytosol | 1.1.1.158, 1.3.1.98 | stg:MGAS15252_0827 | -
chitobiose N-acetylglucosaminohydrolase | Chitobiose + H2O ⇌ 2 N-Acetyl-beta-D-glucosamine | cytosol | 3.2.1.52 | stv:V470_10735 or fbe:FF125_09250 or cprv:CYPRO_2013 | -
N-Acetylneuraminate pyruvate-lyase (N-acetyl-D-mannosamine-forming) | 5-acetamido-3,5-dideoxy-D-glycero-beta-D-galacto-non-2-ulopyranosonate ⇌ N-Acetyl-D-mannosamine + Pyruvate | cytosol | 4.1.3.3 | sph:MGAS10270_Spy0217 | -
N-Acetyl-D-glucosamine 6-phosphate 2-epimerase | N-Acetyl-D-glucosamine 6-phosphate ⇌ N-Acetylmannosamine 6-phosphate | cytosol | 5.1.3.9 | stg:MGAS15252_0239 | -
N-Acetyl-D-glucosamine-6-phosphate amidohydrolase | H2O + N-Acetyl-D-glucosamine 6-phosphate ⇌ Acetate + D-Glucosamine phosphate | cytosol | 3.5.1.25 | stg:MGAS15252_1286 | -
D-Glucosamine-6-Phosphate Aminohydrolase (Ketol Isomerizing) | H2O + D-Glucosamine phosphate ⇌ NH3 + 6-O-phosphonato-beta-D-fructofuranose | cytosol | 3.5.99.6 | spg:SpyM3_1065 | -
Phosphoglucosamine Mutase | D-Glucosamine phosphate ⇌ D-Glucosamine1-phosphate | cytosol | 5.4.2.10 | stg:MGAS15252_0790 | -
Glucosamine-1-Phosphate N-Acetyltransferase | Acetyl-CoA + D-Glucosamine1-phosphate → CoA + H+ + N-Acetyl-D-glucosamine1-phosphate | cytosol | 2.3.1.157 | stg:MGAS15252_0395 | -
Udp-N-Acetylglucosamine Diphosphorylase | N-Acetyl-D-glucosamine1-phosphate + UTP ⇌ UDP-N-acetylglucosamine + PPi | cytosol | 2.7.7.23 | stg:MGAS15252_0395 | -
Phosphoenolpyruvate:Udp-N-Acetyl-D-Glucosamine 1-Carboxyvinyl-Transferase | UDP-N-acetylglucosamine + Phosphoenolpyruvate → UDP-N-acetylglucosamine enolpyruvate + Phosphate | cytosol | 2.5.1.7 | spy:SPy_0763 or spy:SPy_1358 | -
Udp-4-Deoxy-4-Formamido-L-Arabinose:Undecaprenyl-Phosphate 4-Deoxy-4-Formamido-L-Arabinosyltransferase | UDP-L-Ara4FN + H+ + Undecaprenylphosphate ⇌ Undecaprenyl phosphate alpha-L-Ara4FN + UDP | cytosol | 2.4.2.-, 2.7.8.30 | acii:C4901_01075 | -

Genes: stg:MGAS15252_0395, spg:SpyM3_1065, stg:MGAS15252_0827, spy:SPy_0763, spy:SPy_1358, stv:V470_10735, fbe:FF125_09250, cprv:CYPRO_2013, sph:MGAS10270_Spy0217, stg:MGAS15252_0239, stg:MGAS15252_1286, acii:C4901_01075, stg:MGAS15252_0790